AGORA2 Salmonella enterica subsp enterica serovar Agona str 43 E 09: Aminosugar metabolism
Organism: Salmonella enterica subsp enterica serovar Agona str 43 E 09
20 reactions and 29 genes.

1. N-Acetylneuraminate lyase (ACNML), EC 4.1.3.3
   N-acetylneuraminate → N-acetyl-D-mannosamine + Pyruvate  (cytosol)
   Genes: (SA43_RS15800 or WP_001029668.1) or (WP_001029668.1 or SA43_RS15800)
   Rhea 23299; KEGG R01811; MetaNetX MNXR95296

2. N-Acetyl-D-Mannosamine Kinase (AMANK), EC 2.7.1.60
   N-acetyl-D-mannosamine + ATP → N-acetyl-D-mannosamine 6-phosphate(2-) + ADP + proton  (cytosol)
   Genes: SA43_RS15785 or WP_000208983.1
   Rhea 25256; KEGG R02705; MetaNetX MNXR95805

3. N-acetylmannosamine 6-phosphate epimerase (AMANAPEr), EC 5.1.3.9
   N-acetyl-D-mannosamine 6-phosphate(2-) ⇌ N-acetyl-D-glucosamine 6-phosphate(2-)  (cytosol)
   Genes: SA43_RS15790 or WP_000054439.1
   MetaNetX MNXR81674

4. Phosphoacetylglucosamine Mutase (ACGAMPM), EC 5.4.2.3
   N-acetyl-D-glucosamine 6-phosphate(2-) ⇌ N-Acetyl-D-glucosamine 1-phosphate  (cytosol)
   Genes: SA43_RS26570 or WP_000816454.1
   MetaNetX MNXR95250

5. UDP-N-Acetylglucosamine Diphosphorylase (UAGDP), EC 2.7.7.23
   N-Acetyl-D-glucosamine 1-phosphate + proton + UTP → Diphosphate + UDP-N-acetyl-alpha-D-glucosamine(2-)  (cytosol)
   Genes: 1265670.3.3971_5_4.peg
   MetaNetX MNXR105033

6. UDP-N-acetylglucosamine 2-epimerase (UAG2E), EC 5.1.3.14
   UDP-N-acetyl-alpha-D-glucosamine(2-) ⇌ UDP-N-acetyl-D-mannosamine  (cytosol)
   Genes: SA43_RS24455
   MetaNetX MNXR55976

7. UDP-N-acetyl-D-mannosamine oxidoreductase (UACMAMO), EC 1.1.1.336
   Water + 2 Nicotinamide adenine dinucleotide + UDP-N-acetyl-D-mannosamine → 3 proton + 2 Nicotinamide adenine dinucleotide - reduced + UDP-N-acetyl-D-mannosaminouronate  (cytosol)
   Genes: WP_000011233.1 or SA43_RS24450
   MetaNetX MNXR55975

8. UDP-N-acetyl-D-glucosamine 2-epimerase (Hydrolysis) (UAG2EMA), EC 3.2.1.183, 5.1.3.14, 5.1.3.7
   Water + UDP-N-acetyl-alpha-D-glucosamine(2-) ⇌ N-acetyl-D-mannosamine + proton + UDP  (cytosol)
   Genes: SA43_RS24455
   KEGG R00414; MetaNetX MNXR105025

9. N-Acetyl-D-mannosamine 6-phosphate hydrolase (AMAPH)
   N-acetyl-D-mannosamine + hydrogenphosphate ⇌ N-acetyl-D-mannosamine 6-phosphate(2-) + Water  (cytosol)
   Genes: WP_000830109.1

10. UDP-N-Acetylglucosamine 4-Epimerase (UAG4E), EC 5.1.3.7
   UDP-N-acetyl-alpha-D-glucosamine(2-) ⇌ UDP-N-acetyl-D-galactosamine(2-)  (cytosol)
   Genes: SA43_RS16975 or (SA43_RS16975 or SA43_RS22275 or WP_001265467.1)
   MetaNetX MNXR55978

11. UDP-N-acetylglucosamine acyltransferase (UAGAAT), EC 2.3.1.129
   (R)-3-Hydroxytetradecanoyl-[acyl-carrier protein] + UDP-N-acetyl-alpha-D-glucosamine(2-) ⇌ acyl carrier protein + UDP-3-O-(3-hydroxytetradecanoyl)-N-acetylglucosamine  (cytosol)
   Genes: SA43_RS27110 or WP_000565950.1
   MetaNetX MNXR38095

12. UDP-N-acetylglucosamine 1-carboxyvinyltransferase (EC 2.5.1.7) (UAGCVT_r)
   Phosphoenolpyruvate + UDP-N-acetyl-alpha-D-glucosamine(2-) ⇌ hydrogenphosphate + UDP-N-acetyl-3-O-(1-carboxyvinyl)-D-glucosamine  (cytosol)
   Genes: SA43_RS15640 or WP_000357288.1
   MetaNetX MNXR55980

13. N-Acetylglucosamine-6-Phosphate Deacetylase (AGDC), EC 3.5.1.25
   N-acetyl-D-glucosamine 6-phosphate(2-) + Water → Acetate + D-Glucosamine 6-phosphate  (cytosol)
   Genes: WP_000271186.1 or SA43_RS07765
   Rhea 22939; KEGG R02059; MetaNetX MNXR95528

14. Glucosamine-6-Phosphate Deaminase (G6PDA), EC 3.5.99.6
   D-Glucosamine 6-phosphate + Water → D-Fructose 6-phosphate + Ammonium  (cytosol)
   Genes: SA43_RS07770 or WP_001237059.1
   Rhea 12175; KEGG R00765; MetaNetX MNXR99905

15. Glutamine-Fructose-6-Phosphate Transaminase (GF6PTA), EC 2.6.1.16
   D-Fructose 6-phosphate + L-glutamine → D-Glucosamine 6-phosphate + L-glutamate  (cytosol)
   Genes: 1265670.3.3972.peg
   MetaNetX MNXR100107

16. Hexosaminidase (AHEXASE3), EC 3.2.1.52
   N,N-diacetylchitobiose + Water ⇌ 2 N-acetyl-D-glucosamine  (cytosol)
   Genes: WP_000529340.1
   MetaNetX MNXR5635

17. N-Acetylglucosamine Kinase (ACGAMK), EC 2.7.1.59
   N-acetyl-D-glucosamine + ATP → N-acetyl-D-glucosamine 6-phosphate(2-) + ADP + proton  (cytosol)
   Rhea 17420; KEGG R01201; MetaNetX MNXR95249

18. CDPglucose 4,6-hydro-lyase (CDPGHL), EC 4.2.1.45
   CDPglucose → CDP-4-dehydro-6-deoxy-D-glucose + Water  (cytosol)
   Genes: SA43_RS22265 or (SA43_RS17045 or WP_001115217.1)
   MetaNetX MNXR15051

19. UDPglucosamine 4-epimerase (G4E)
   UDP-glucosamine ⇌ UDP-galactosamine  (cytosol)
   Genes: SA43_RS16975 or WP_001265467.1 or SA43_RS22275

20. Hexokinase (D-Glucosamine:ATP) (HEX10), EC 2.7.1.1, 2.7.1.8
   ATP + D-Glucosamine → ADP + D-Glucosamine 6-phosphate + proton  (cytosol)
   Rhea 10951; KEGG R01961; MetaNetX MNXR100613